One subsystem of HOT1A3_carveme_annotations_nogap_model_SEED_model (wosnat/HOT1A3-model), a genome-scale metabolic model of an organism or community that the file does not name: 11 reactions and 15 genes.
The model file names no subsystems; reactions are grouped by the subsystem or pathway that their identifiers have in BiGG, VMH, KEGG or MetaCyc, so a group may be only a fragment of its pathway.

1. Acetyl-CoA:acetyl-CoA C-acetyltransferase, EC 2.3.1.9
   2 Acetyl-CoA => CoA + Acetoacetyl-CoA  (cytosol_0)
   Genes: ACZ81_RS06155 or ACZ81_RS08655 or ACZ81_RS02645 or ACZ81_RS08280

2. (S)-3-Hydroxybutanoyl-CoA:NAD+ oxidoreductase, EC 1.1.1.211, 1.1.1.35
   NAD + (S)-3-Hydroxybutyryl-CoA <=> NADH + H+ + Acetoacetyl-CoA  (cytosol_0)
   Genes: ACZ81_RS09365 or ACZ81_RS06160 or ACZ81_RS02650

3. (S)-3-Hydroxybutanoyl-CoA hydro-lyase, EC 4.2.1.-, 4.2.1.17, 4.2.1.55
   (S)-3-Hydroxybutyryl-CoA => H2O + Crotonyl-CoA  (cytosol_0)
   Genes: ACZ81_RS06280 or ACZ81_RS06160 or ACZ81_RS02650

4. Butanoyl-CoA:oxygen 2-oxidoreductase, EC 1.3.3.6, 1.3.8.1, 1.3.99.-
   Crotonyl-CoA + FADH2 => FAD + H+ + Butyryl-CoA  (cytosol_0)
   Genes: ACZ81_RS10835 or ACZ81_RS13940 or ACZ81_RS11100

5. Octanoyl-CoA:oxygen 2-oxidoreductase, EC 1.3.3.6, 1.3.99.-, 1.3.99.13
   FAD + H+ + Octanoyl-CoA <=> FADH2 + (2E)-Octenoyl-CoA  (cytosol_0)
   Genes: ACZ81_RS10835 or ACZ81_RS11100 or ACZ81_RS13940 or ACZ81_RS03205

6. Lauroyl-CoA:(acceptor) 2,3-oxidoreductase, EC 1.3.3.6, 1.3.99.-, 1.3.99.13
   FAD + H+ + Lauroyl-CoA <=> FADH2 + (2E)-Dodecenoyl-CoA  (cytosol_0)
   Genes: ACZ81_RS11295 or ACZ81_RS13940 or ACZ81_RS11100 or ACZ81_RS03205 or ACZ81_RS10835

7. Decanoyl-CoA:(acceptor) 2,3-oxidoreductase, EC 1.3.3.6, 1.3.99.-, 1.3.99.13
   FAD + H+ + Decanoyl-CoA <=> FADH2 + (2E)-Decenoyl-CoA  (cytosol_0)
   Genes: ACZ81_RS11295 or ACZ81_RS10835 or ACZ81_RS03205 or ACZ81_RS13940 or ACZ81_RS11100

8. Glutarate:CoA ligase (ADP-forming), EC 6.2.1.6
   ATP + CoA + H+ + Glutarate => ADP + Phosphate + Glutaryl-CoA  (cytosol_0)
   Genes: ACZ81_RS09810

9. Tetradecanoyl-CoA:(acceptor) 2,3-oxidoreductase, EC 1.3.3.6, 1.3.99.-, 1.3.99.13
   FAD + H+ + Myristoyl-CoA <=> FADH2 + (2E)-Tetradecenoyl-CoA  (cytosol_0)
   Genes: ACZ81_RS11295 or ACZ81_RS10835 or ACZ81_RS11100 or ACZ81_RS13940 or ACZ81_RS03205

10. Palmitoyl-CoA:oxygen 2-oxidoreductase, EC 1.3.3.6, 1.3.8.9, 1.3.99.-
   FAD + H+ + Palmitoyl-CoA <=> FADH2 + (2E)-Hexadecenoyl-CoA  (cytosol_0)
   Genes: ACZ81_RS10835 or ACZ81_RS11100 or ACZ81_RS13940 or ACZ81_RS08660

11. Hexanoyl-CoA:(acceptor) 2,3-oxidoreductase, EC 1.3.3.6, 1.3.8.1, 1.3.99.-
   FAD + H+ + Hexanoyl-CoA <=> FADH2 + (2E)-Hexenoyl-CoA  (cytosol_0)
   Genes: ACZ81_RS10835 or ACZ81_RS03205 or ACZ81_RS11100 or ACZ81_RS13940

Subsystem: Fatty Acid Degradation